One subsystem of R_hominis (behzadk/ParaGEM), a genome-scale metabolic model of an organism or community that the file does not name: 5 reactions and 3 genes.
The model file names no subsystems; reactions are grouped by the subsystem or pathway that their identifiers have in BiGG, VMH, KEGG or MetaCyc, so a group may be only a fragment of its pathway.

1. Nicotinate-mononucleotide adenylyltransferase, EC 6.3.5.1
   ATP + Deamino-NAD+ + L-Glutamine + H2O => AMP + L-Glutamate + H+ + NAD+ + Diphosphate  (cytosol)
   Genes: AEN96020_1

2. Nicotinamide ribonucleotide phosphohydrolase, EC 3.1.3.5
   H2O + NMN => Phosphate + N Ribosylnicotinamide C11H15N2O5  (cytosol)
   Genes: AEN98294_1

3. Purine nucleoside phosphorylase, EC 2.4.2.1
   Phosphate + N Ribosylnicotinamide C11H15N2O5 <=> H+ + Nicotinamide + Alpha-D-Ribose 1-phosphate  (cytosol)
   Genes: AEN96451_1

4. Nucleotide phosphatase, EC 2.4.2.1
   H+ + Nicotinate + Alpha-D-Ribose 1-phosphate => Phosphate + Nicotinate D-ribonucleoside  (cytosol)
   Genes: AEN96451_1

5. Nicotinate D-ribonucleotide synthase (ATP), EC 2.7.1.173
   ATP + Nicotinate D-ribonucleoside => ADP + H+ + Nicotinate D-ribonucleotide  (cytosol)
   Genes: AEN98294_1

Genes: AEN96020_1, AEN98294_1, AEN96451_1

Subsystem: NAD Metabolism